A KEGG organism pathway
Organism: Psychrobacter sp. P11G5 (Prokaryotes > Bacteria > other Gammaproteobacteria > Psychrobacter)
Derived from the reference map by orthology, which does not show that the pathway is active here.

## Reaction sequence 1
(1) L-Glutamate => N-Acetyl-L-glutamate. Acetyl-CoA + L-Glutamate <=> CoA + N-Acetyl-L-glutamate (R00259, EC 2.3.1.1). Catalysed by glutamate N-acetyltransferase / amino-acid N-acetyltransferase: argJ (AK825_06630); amino-acid N-acetyltransferase: AK825_13620.
(2) N-Acetyl-L-glutamate => N-Acetyl-L-glutamate 5-phosphate. ATP + N-Acetyl-L-glutamate <=> ADP + N-Acetyl-L-glutamate 5-phosphate (R02649, EC 2.7.2.8). Catalysed by acetylglutamate kinase: AK825_03350.
(3) N-Acetyl-L-glutamate 5-phosphate => N-Acetyl-L-glutamate 5-semialdehyde. N-Acetyl-L-glutamate 5-semialdehyde + Orthophosphate + NADP+ <=> N-Acetyl-L-glutamate 5-phosphate + NADPH + H+ (R03443, EC 1.2.1.38). Catalysed by N-acetyl-gamma-glutamyl-phosphate reductase: AK825_08605.
(4) N-Acetyl-L-glutamate 5-semialdehyde => N-Acetylornithine. N-Acetylornithine + 2-Oxoglutarate <=> N-Acetyl-L-glutamate 5-semialdehyde + L-Glutamate (R02283, EC 2.6.1.11). Catalysed by acetylornithine/N-succinyldiaminopimelate aminotransferase: AK825_07575.
(5) N-Acetylornithine => L-Ornithine. N-Acetylornithine + H2O <=> Acetate + L-Ornithine (R00669, EC 3.5.1.16). Catalysed by acetylornithine deacetylase: AK825_11690. Alternatively: N-Acetylornithine + L-Glutamate <=> L-Ornithine + N-Acetyl-L-glutamate (R02282, EC 2.3.1.35). Catalysed by glutamate N-acetyltransferase / amino-acid N-acetyltransferase: argJ.

## Reaction sequence 2
(1) Carbamoyl phosphate + L-Ornithine => L-Citrulline. Carbamoyl phosphate + L-Ornithine <=> Orthophosphate + L-Citrulline (R01398, EC 2.1.3.3). Catalysed by ornithine carbamoyltransferase: AK825_06115.
(2) L-Citrulline + L-Aspartate => N-(L-Arginino)succinate. ATP + L-Citrulline + L-Aspartate <=> AMP + Diphosphate + N-(L-Arginino)succinate (R01954, EC 6.3.4.5). Catalysed by argininosuccinate synthase: AK825_09920.
(3) N-(L-Arginino)succinate => L-Arginine + Fumarate. N-(L-Arginino)succinate <=> Fumarate + L-Arginine (R01086, EC 4.3.2.1). Catalysed by argininosuccinate lyase: AK825_00520.

## Reaction sequence 3 (genes listed for only part of it)
(1) Ammonia => L-Glutamine. ATP + L-Glutamate + Ammonia <=> ADP + Orthophosphate + L-Glutamine (R00253, EC 6.3.1.2). Catalysed by glutamine synthetase: AK825_04400, glnA (AK825_06230).
(2) L-Glutamine => Carbamoyl phosphate. 2 ATP + L-Glutamine + HCO3- + H2O <=> 2 ADP + Orthophosphate + L-Glutamate + Carbamoyl phosphate (R00575, EC 6.3.5.5). Catalysed by carbamoyl-phosphate synthase large subunit: AK825_03675, carB (AK825_04440); carbamoyl-phosphate synthase small subunit: AK825_04445.
(3) Carbamoyl phosphate => L-Citrulline. Reaction R01398 (AK825_06115), as in step 1 of reaction sequence 2.
(4) L-Citrulline => N-(L-Arginino)succinate. Reaction R01954 (AK825_09920), as in step 2 of reaction sequence 2.
(5) N-(L-Arginino)succinate => L-Arginine. Reaction R01086 (AK825_00520), as in step 3 of reaction sequence 2.
(6) L-Arginine => CO2 + Ammonia. Reaction R13308. No gene is listed for this step.

## Further reactions
N-Acetyl-L-citrulline => L-Citrulline. N-Acetyl-L-citrulline + H2O <=> Acetate + L-Citrulline (R09107, EC 3.5.1.16). Catalysed by acetylornithine deacetylase: AK825_11690.
L-Arginine => L-Ornithine + Urea. L-Arginine + H2O <=> L-Ornithine + Urea (R00551, EC 3.5.3.1). Catalysed by arginase: AK825_10840.
L-Glutamate <=> Ammonia. L-Glutamate + NAD+ + H2O <=> 2-Oxoglutarate + Ammonia + NADH + H+ (R00243, EC 1.4.1.2). Catalysed by glutamate dehydrogenase: AK825_07550.
L-Glutamate <=> Ammonia. L-Glutamate + NADP+ + H2O <=> 2-Oxoglutarate + Ammonia + NADPH + H+ (R00248, EC 1.4.1.4). Catalysed by glutamate dehydrogenase (NADP+): AK825_10315.
L-Glutamine => Ammonia. L-Glutamine + H2O <=> L-Glutamate + Ammonia (R00256, EC 6.3.5.5). Catalysed by carbamoyl-phosphate synthase large subunit: AK825_03675, carB; carbamoyl-phosphate synthase small subunit: AK825_04445.
Urea => Ammonia + HCO3-. Urea + 2 H2O <=> HCO3- + 2 Ammonia (R13420, EC 3.5.1.5). Catalysed by urease subunit alpha: ureC (AK825_10610); urease subunit beta: ureB (AK825_10615); urease subunit gamma: ureA (AK825_10620).
2-Oxoglutarate => L-Glutamate. L-Alanine + 2-Oxoglutarate <=> Pyruvate + L-Glutamate (R00258, EC 2.6.1.2). Catalysed by alanine-synthesizing transaminase: AK825_03950.
2-Oxoglutarate => L-Glutamate. L-Aspartate + 2-Oxoglutarate <=> Oxaloacetate + L-Glutamate (R00355, EC 2.6.1.1). Catalysed by aspartate aminotransferase: AK825_09735.

This pathway is Arginine biosynthesis - Psychrobacter sp. P11G5.
KEGG pathway psyg00220
Class: Metabolism > Amino acid metabolism

## Modules complete in this genome
Ornithine biosynthesis, glutamate => ornithine (M00028)
Arginine biosynthesis, ornithine => arginine (M00844)
